43770.575 (emmamglass/PATHGENN): genome-scale metabolic model of Corynebacterium striatum
File 43770.575.sbml in the GitHub repository emmamglass/PATHGENN.

The model has 1070 reactions, 1125 metabolites and 847 genes. Metabolites by compartment: cytosol 1087, extracellular 38.
The model file names no subsystems; reactions are grouped by the subsystem or pathway that their identifiers have in BiGG, VMH, KEGG or MetaCyc, so a group may be only a fragment of its pathway.

Subsystems (reactions, genes):
- Reactions with no subsystem: 87, 96
- Purine metabolism: 80, 89
- Pyrimidine metabolism: 59, 49
- Exchange and demand reactions: 41, 0
- Fatty acid biosynthesis: 36, 17
- Transport: 34, 0
- Arginine and proline metabolism: 28, 27
- Glycolysis / Gluconeogenesis: 26, 39
- Cysteine and methionine metabolism: 25, 30
- Porphyrin and chlorophyll metabolism: 24, 33
- Glycine, serine and threonine metabolism: 23, 29
- Alanine, aspartate and glutamate metabolism: 20, 28
- Ubiquinone and other terpenoid-quinone biosynthesis: 19, 18
- Nicotinate and nicotinamide metabolism: 18, 24
- Phenylalanine metabolism: 18, 36
- Phenylalanine, tyrosine and tryptophan biosynthesis: 18, 23
- Valine, leucine and isoleucine biosynthesis: 17, 10
- Glycerophospholipid metabolism: 16, 15
- Histidine metabolism: 16, 21
- Pentose phosphate pathway: 15, 22
- One carbon pool by folate: 15, 16
- Terpenoid backbone biosynthesis: 15, 11
- Pantothenate and CoA biosynthesis: 14, 13
- Fatty acid elongation: 14, 7
- Starch and sucrose metabolism: 14, 18
- Folate biosynthesis: 13, 20
- Citrate cycle (TCA cycle): 13, 19
- Fructose and mannose metabolism: 12, 16
- Lysine biosynthesis: 11, 24
- Valine, leucine and isoleucine degradation: 11, 15
- Pyruvate metabolism: 11, 16
- Riboflavin metabolism: 11, 11
- Fatty Acid Degradation: 10, 15
- Thiamine metabolism: 9, 12
- Amino sugar and nucleotide sugar metabolism: 9, 8
- Tyrosine metabolism: 9, 10
- Tryptophan metabolism: 9, 12
- Peptidoglycan biosynthesis: 8, 11
- Selenocompound metabolism: 8, 24
- Limonene and pinene degradation: 8, 7
- Galactose metabolism: 8, 14
- Vitamin B6 metabolism: 8, 6
- Glycerolipid metabolism: 7, 18
- Benzoate degradation: 7, 9
- Propanoate metabolism: 7, 9
- Glyoxylate and dicarboxylate metabolism: 7, 22
- Biotin metabolism: 7, 7
- Lysine degradation: 6, 8
- Methane metabolism: 6, 7
- Sulfur metabolism: 6, 11
- Nitrogen metabolism: 6, 13
- Glucosinolate biosynthesis: 6, 1
- Drug metabolism - other enzymes: 6, 5
- Chlorocyclohexane and chlorobenzene degradation: 6, 2
- Chloroalkane and chloroalkene degradation: 6, 7
- beta-Alanine metabolism: 5, 8
- Streptomycin biosynthesis: 5, 8
- Glutathione metabolism: 5, 9
- Butanoate metabolism: 5, 2
- Steroid hormone biosynthesis: 5, 2
- D-Glutamine and D-glutamate metabolism: 4, 7
- Arachidonic acid metabolism: 4, 1
- Lipopolysaccharide biosynthesis: 3, 3
- Aminobenzoate degradation: 3, 6
- Biosynthesis of unsaturated fatty acids: 3, 6
- Pentose and glucuronate interconversions: 3, 3
- Toluene degradation: 3, 2
- Retinol metabolism: 3, 3
- alpha-Linolenic acid metabolism: 3, 1
- fatty acid beta-oxidation II (peroxisome): 3, 3
- phytyl diphosphate biosynthesis: 3, 1
- Carotenoid biosynthesis: 3, 1
- Lipoic acid metabolism: 3, 2
- Drug metabolism - cytochrome P450: 3, 2
- D-Arginine and D-ornithine metabolism: 2, 1
- Butirosin and neomycin biosynthesis: 2, 2
- molybdenum cofactor biosynthesis: 2, 10
- Carbon fixation in photosynthetic organisms: 2, 3
- Styrene degradation: 2, 5
- Inositol phosphate metabolism: 2, 2
- D-Alanine metabolism: 2, 4
- Fluorobenzoate degradation: 2, 1
- Phosphonate and phosphinate metabolism: 2, 5
- Aminoacyl-tRNA biosynthesis: 2, 3
- Cyanoamino acid metabolism: 2, 2
- Phenylpropanoid biosynthesis: 2, 4
- Taurine and hypotaurine metabolism: 2, 2
- Ascorbate and aldarate metabolism: 2, 3
- Xylene degradation: 2, 1
- Naphthalene degradation: 2, 2
- acetyl-CoA fermentation to butanoate II: 1, 1
- C5-Branched dibasic acid metabolism: 1, 2
- pyruvate fermentation to acetate and lactate I: 1, 6
- superpathway of cytosolic glycolysis (plants), pyruvate dehydrogenase and TCA cycle: 1, 7
- Geraniol degradation: 1, 2
- unsaturated, even numbered fatty acid beta-oxidation: 1, 3
- methanol oxidation to carbon dioxide: 1, 2
- Carbon fixation pathways in prokaryotes: 1, 3
- Biosynthesis of ansamycins: 1, 2
- citrate lyase activation: 1, 1
- Caprolactam degradation: 1, 1
- glycerol degradation V: 1, 5
- superpathway of seleno-compound metabolism: 1, 2
- N-Glycan biosynthesis: 1, 3
- cyanate degradation: 1, 2
- enterobacterial common antigen biosynthesis: 1, 1
- Sphingolipid metabolism: 1, 2
- Ether lipid metabolism: 1, 1
- 4-hydroxyphenylacetate degradation: 1, 1
- Metabolism of xenobiotics by cytochrome P450: 1, 2
- L-proline biosynthesis II (from arginine): 1, 0
- rubber biosynthesis: 1, 0
- poly(ribitol phosphate) wall teichoic acid biosynthesis I (B. subtilis): 1, 0
- L-lysine biosynthesis I: 1, 0
- iron reduction and absorption: 1, 0
- C4 photosynthetic carbon assimilation cycle, NAD-ME type: 1, 0

Biomass reaction Biomass Reaction: 0.4 Protein biosynthesis + 0.15 RNA transcription + 0.05 DNA replication + 0.05 Lipid + 0.2 Cell Wall polymer + 0.2 Cofactor Pool + 20 H2O + 20 ATP => Biomass + 20 ADP + 20 Phosphate